One subsystem of AGORA2 Streptococcus agalactiae SS1014, a genome-scale metabolic model of Streptococcus agalactiae SS1014, version 2.01: 120 reactions and 8 genes.

1. 10-methyl-undecanoyl-ACPmalonyl-[acyl-carrier-protein] C-acyltransferase (decarboxylating), EC 2.3.1.41
   10-methyl-undecanoyl-ACP + H+ + Malonyl-[acyl-carrier protein] -> 12-methyl-3-oxo-tridecanoyl-ACP + acyl carrier protein + CO2  (cytosol)
   Genes: (GBS1014_RS07600 or GBS1014_RS06245) and GBS1014_RS07625

2. 12-methyl-3-oxo-tridecanoyl-ACPNADP+ oxidoreductase, EC 1.1.1.100
   12-methyl-3-oxo-tridecanoyl-ACP + H+ + NADPH <-> 12-methyl-3-hydroxy-tridecanoyl-ACP + NADP+  (cytosol)
   Genes: GBS1014_RS07605

3. 12-methyl-tridecanoyl-ACPmalonyl-[acyl-carrier-protein] C-acyltransferase (decarboxylating), EC 2.3.1.41
   12-methyl-tridecanoyl-ACP + H+ + Malonyl-[acyl-carrier protein] -> 14-methyl-3-oxo-pentadecanoyl-ACP + acyl carrier protein + CO2  (cytosol)
   Genes: (GBS1014_RS07600 or GBS1014_RS06245) and GBS1014_RS07625

4. 14-methyl-3-oxo-pentadecanoyl-ACPNADP+ oxidoreductase, EC 1.1.1.100
   14-methyl-3-oxo-pentadecanoyl-ACP + H+ + NADPH <-> 14-methyl-3-hydroxy-pentadecanoyl-ACP + NADP+  (cytosol)
   Genes: GBS1014_RS07605

5. 2-methylpropionyl-ACPmalonyl-[acyl-carrier-protein] C-acyltransferase (decarboxylating), EC 2.3.1.41
   2-methylpropionyl-ACP,isobutyryl-ACP + H+ + Malonyl-[acyl-carrier protein] -> 4-methyl-3-oxo-pentanoyl-ACP + acyl carrier protein + CO2  (cytosol)
   Genes: GBS1014_RS07625 and (GBS1014_RS06245 or GBS1014_RS07600)

6. 4-methyl-3-oxo-pentanoyl-ACPNADP+ oxidoreductase, EC 1.1.1.100
   4-methyl-3-oxo-pentanoyl-ACP + H+ + NADPH <-> 4-methyl-3-hydroxy-pentanoyl-ACP + NADP+  (cytosol)
   Genes: GBS1014_RS07605

7. 3-methylbutanoyl-ACPmalonyl-[acyl-carrier-protein] C-acyltransferase (decarboxylating), EC 2.3.1.41
   3-methylbutanoyl-ACP,isovaleryl-ACP + H+ + Malonyl-[acyl-carrier protein] -> 5-methyl-3-oxo-hexanoyl-ACP + acyl carrier protein + CO2  (cytosol)
   Genes: (GBS1014_RS06245 or GBS1014_RS07600) and GBS1014_RS07625

8. 5-methyl-3-oxo-hexanoyl-ACPNADP+ oxidoreductase, EC 1.1.1.100
   5-methyl-3-oxo-hexanoyl-ACP + H+ + NADPH <-> 5-methyl-3-hydroxy-hexanoyl-ACP + NADP+  (cytosol)
   Genes: GBS1014_RS07605

9. 5-methyl-3-hydroxy-hexanoyl-ACP hydro-lyase, EC 4.2.1.59
   5-methyl-3-hydroxy-hexanoyl-ACP -> 5-methyl-trans-hex-2-enoyl-ACP + H2O  (cytosol)

10. 5mthex2eACP[c][e]:nad[c]P+ oxidoreductase (A-specific), EC 1.3.1.10
   5-methyl-trans-hex-2-enoyl-ACP + H+ + NADPH -> 5-methyl-hexanoyl-ACP + NADP+  (cytosol)

11. 5-methyl-hexanoyl-ACPmalonyl-[acyl-carrier-protein] C-acyltransferase (decarboxylating), EC 2.3.1.41
   5-methyl-hexanoyl-ACP + H+ + Malonyl-[acyl-carrier protein] -> 7-methyl-3-oxo-octanoyl-ACP + acyl carrier protein + CO2  (cytosol)
   Genes: GBS1014_RS07625 and (GBS1014_RS06245 or GBS1014_RS07600)

12. 7-methyl-3-oxo-octanoyl-ACPNADP+ oxidoreductase, EC 1.1.1.100
   7-methyl-3-oxo-octanoyl-ACP + H+ + NADPH <-> 7-methyl-3-hydroxy-octanoyl-ACP + NADP+  (cytosol)
   Genes: GBS1014_RS07605

13. 7-methyl-3-hydroxy-octanoyl-ACP hydro-lyase, EC 4.2.1.59
   7-methyl-3-hydroxy-octanoyl-ACP -> 7-methyl-trans-oct-2-enoyl-ACP + H2O  (cytosol)

14. 7mtoct2eACP[c][e]:nad[c]P+ oxidoreductase (A-specific), EC 1.3.1.10
   7-methyl-trans-oct-2-enoyl-ACP + H+ + NADPH -> 7-methyl-octanoyl-ACP + NADP+  (cytosol)

15. 7-methyl-octanoyl-ACPmalonyl-[acyl-carrier-protein] C-acyltransferase (decarboxylating), EC 2.3.1.41
   7-methyl-octanoyl-ACP + H+ + Malonyl-[acyl-carrier protein] -> 9-methyl-3-oxo-decanoyl-ACP + acyl carrier protein + CO2  (cytosol)
   Genes: GBS1014_RS07625 and (GBS1014_RS06245 or GBS1014_RS07600)

16. 9-methyl-3-oxo-decanoyl-ACPNADP+ oxidoreductase, EC 1.1.1.100
   9-methyl-3-oxo-decanoyl-ACP + H+ + NADPH <-> 9-methyl-3-hydroxy-decanoyl-ACP + NADP+  (cytosol)
   Genes: GBS1014_RS07605

17. 9-methyl-3-hydroxy-decanoyl-ACP hydro-lyase, EC 4.2.1.59
   9-methyl-3-hydroxy-decanoyl-ACP -> 9-methyl-trans-dec-2-enoyl-ACP + H2O  (cytosol)

18. 9-methyl-trans-dec-2-enoyl-ACPNAD+ oxidoreductase (A-specific), EC 1.3.1.9
   9-methyl-trans-dec-2-enoyl-ACP + H+ + NADH -> 9-methyl-decanoyl-ACP + NAD+  (cytosol)

19. 9-methyl-decanoyl-ACPmalonyl-[acyl-carrier-protein] C-acyltransferase (decarboxylating), EC 2.3.1.41
   9-methyl-decanoyl-ACP + H+ + Malonyl-[acyl-carrier protein] -> 11-methyl-3-oxo-dodecanoyl-ACP + acyl carrier protein + CO2  (cytosol)
   Genes: (GBS1014_RS06245 or GBS1014_RS07600) and GBS1014_RS07625

20. 11-methyl-3-oxo-dodecanoyl-ACPNADP+ oxidoreductase, EC 1.1.1.100
   11-methyl-3-oxo-dodecanoyl-ACP + H+ + NADPH <-> 11-methyl-3-hydroxy-dodecanoyl-ACP + NADP+  (cytosol)
   Genes: GBS1014_RS07605

21. 11-methyl-3-hydroxy-dodecanoyl-ACP hydro-lyase, EC 4.2.1.59
   11-methyl-3-hydroxy-dodecanoyl-ACP -> 11-methyl-trans-dodec-2-enoyl-ACP + H2O  (cytosol)

22. 11-methyl-trans-dodec-2-enoyl-ACPNAD+ oxidoreductase (A-specific), EC 1.3.1.9
   11-methyl-trans-dodec-2-enoyl-ACP + H+ + NADH -> 11-methyl-dodecanoyl-ACP + NAD+  (cytosol)

23. 11-methyl-dodecanoyl-ACPmalonyl-[acyl-carrier-protein] C-acyltransferase (decarboxylating), EC 2.3.1.41
   11-methyl-dodecanoyl-ACP + H+ + Malonyl-[acyl-carrier protein] -> 13-methyl-3-oxo-tetra-decanoyl-ACP + acyl carrier protein + CO2  (cytosol)
   Genes: (GBS1014_RS06245 or GBS1014_RS07600) and GBS1014_RS07625

24. 13-methyl-3-oxo-tetra-decanoyl-ACPNADP+ oxidoreductase, EC 1.1.1.100
   13-methyl-3-oxo-tetra-decanoyl-ACP + H+ + NADPH <-> 13-methyl-3-hydroxy-tetra-decanoyl-ACP + NADP+  (cytosol)
   Genes: GBS1014_RS07605

25. 13-methyl-3-hydroxy-tetra-decanoyl-ACP hydro-lyase, EC 4.2.1.59
   13-methyl-3-hydroxy-tetra-decanoyl-ACP -> 13-methyl-trans-tetra-dec-2-enoyl-ACP + H2O  (cytosol)

26. 13-methyl-trans-tetra-dec-2-enoyl-ACPNAD+ oxidoreductase (A-specific), EC 1.3.1.9
   13-methyl-trans-tetra-dec-2-enoyl-ACP + H+ + NADH -> 13-methyl-tetra-decanoyl-ACP + NAD+  (cytosol)

27. 13-methyl-tetra-decanoyl-ACPmalonyl-[acyl-carrier-protein] C-acyltransferase (decarboxylating), EC 2.3.1.41
   13-methyl-tetra-decanoyl-ACP + H+ + Malonyl-[acyl-carrier protein] -> 15-methyl-3-oxo-hexa-decanoyl-ACP + acyl carrier protein + CO2  (cytosol)
   Genes: GBS1014_RS07625 and (GBS1014_RS07600 or GBS1014_RS06245)

28. 15-methyl-3-oxo-hexa-decanoyl-ACPNADP+ oxidoreductase, EC 1.1.1.100
   15-methyl-3-oxo-hexa-decanoyl-ACP + H+ + NADPH <-> 15-methyl-3-hydroxy-hexa-decanoyl-ACP + NADP+  (cytosol)
   Genes: GBS1014_RS07605

29. 15-methyl-3-hydroxy-hexa-decanoyl-ACP hydro-lyase, EC 4.2.1.59
   15-methyl-3-hydroxy-hexa-decanoyl-ACP -> 15-methyl-trans-hexa-dec-2-enoyl-ACP + H2O  (cytosol)

30. 15mtpalm2eACP[c][e]:nad[c]P+ oxidoreductase (A-specific), EC 1.3.1.10
   15-methyl-trans-hexa-dec-2-enoyl-ACP + H+ + NADPH -> 15-methyl-hexa-decanoyl-ACP + NADP+  (cytosol)

31. 4-methyl-3-oxo-hexanoyl-ACPmalonyl-[acyl-carrier-protein] C-acyltransferase (decarboxylating), EC 2.3.1.41
   2-methylbutanoyl-ACP,2-methylbutyryl-ACP + H+ + Malonyl-[acyl-carrier protein] -> 4-methyl-3-oxo-hexanoyl-ACP + acyl carrier protein + CO2  (cytosol)
   Genes: GBS1014_RS07625 and (GBS1014_RS07600 or GBS1014_RS06245)

32. 4-methyl-3-oxo-hexanoyl-ACPNADP+ oxidoreductase, EC 1.1.1.100
   4-methyl-3-oxo-hexanoyl-ACP + H+ + NADPH <-> 4-methyl-3-hydroxy-hexanoyl-ACP + NADP+  (cytosol)
   Genes: GBS1014_RS07605

33. 4-methyl-3-hydroxy-hexanoyl-ACP hydro-lyase, EC 4.2.1.59
   4-methyl-3-hydroxy-hexanoyl-ACP -> 4-methyl-trans-hex-2-enoyl-ACP + H2O  (cytosol)

34. 4mthex2eACP[c][e]:nad[c]P+ oxidoreductase (A-specific), EC 1.3.1.10
   4-methyl-trans-hex-2-enoyl-ACP + H+ + NADPH -> 4-methyl-hexanoyl-ACP + NADP+  (cytosol)

35. 4-methyl-hexanoyl-ACPmalonyl-[acyl-carrier-protein] C-acyltransferase (decarboxylating), EC 2.3.1.41
   4-methyl-hexanoyl-ACP + H+ + Malonyl-[acyl-carrier protein] -> 6-methyl-3-oxo-octanoyl-ACP + acyl carrier protein + CO2  (cytosol)
   Genes: GBS1014_RS07625 and (GBS1014_RS06245 or GBS1014_RS07600)

36. 6-methyl-3-oxo-octanoyl-ACPNADP+ oxidoreductase, EC 1.1.1.100
   6-methyl-3-oxo-octanoyl-ACP + H+ + NADPH <-> 6-methyl-3-hydroxy-octanoyl-ACP + NADP+  (cytosol)
   Genes: GBS1014_RS07605

37. 6-methyl-3-hydroxy-octanoyl-ACP hydro-lyase, EC 4.2.1.59
   6-methyl-3-hydroxy-octanoyl-ACP -> 6-methyl-trans-oct-2-enoyl-ACP + H2O  (cytosol)

38. 6-methyl-trans-oct-2-enoyl-ACPNAD+ oxidoreductase (A-specific), EC 1.3.1.9
   6-methyl-trans-oct-2-enoyl-ACP + H+ + NADH -> 6-methyl-octanoyl-ACP + NAD+  (cytosol)

39. 6-methyl-octanoyl-ACPmalonyl-[acyl-carrier-protein] C-acyltransferase (decarboxylating), EC 2.3.1.41
   6-methyl-octanoyl-ACP + H+ + Malonyl-[acyl-carrier protein] -> 8-methyl-3-oxo-decanoyl-ACP + acyl carrier protein + CO2  (cytosol)
   Genes: GBS1014_RS07625 and (GBS1014_RS06245 or GBS1014_RS07600)

40. 8-methyl-3-oxo-decanoyl-ACPNADP+ oxidoreductase, EC 1.1.1.100
   8-methyl-3-oxo-decanoyl-ACP + H+ + NADPH <-> 8-methyl-3-hydroxy-decanoyl-ACP + NADP+  (cytosol)
   Genes: GBS1014_RS07605

41. 8-methyl-3-hydroxy-decanoyl-ACP hydro-lyase, EC 4.2.1.59
   8-methyl-3-hydroxy-decanoyl-ACP -> 8-methyl-trans-dec-2-enoyl-ACP + H2O  (cytosol)

42. 8-methyl-trans-dec-2-enoyl-ACPNAD+ oxidoreductase (A-specific), EC 1.3.1.9
   8-methyl-trans-dec-2-enoyl-ACP + H+ + NADH -> 8-methyl-decanoyl-ACP + NAD+  (cytosol)

43. 8-methyl-decanoyl-ACPmalonyl-[acyl-carrier-protein] C-acyltransferase (decarboxylating), EC 2.3.1.41
   8-methyl-decanoyl-ACP + H+ + Malonyl-[acyl-carrier protein] -> 10-methyl-3-oxo-dodecanoyl-ACP + acyl carrier protein + CO2  (cytosol)
   Genes: (GBS1014_RS06245 or GBS1014_RS07600) and GBS1014_RS07625

44. 10-methyl-3-oxo-dodecanoyl-ACPNADP+ oxidoreductase, EC 1.1.1.100
   10-methyl-3-oxo-dodecanoyl-ACP + H+ + NADPH <-> 10-methyl-3-hydroxy-dodecanoyl-ACP + NADP+  (cytosol)
   Genes: GBS1014_RS07605

45. 10-methyl-3-hydroxy-dodecanoyl-ACP hydro-lyase, EC 4.2.1.59
   10-methyl-3-hydroxy-dodecanoyl-ACP -> 10-methyl-trans-dodec-2-enoyl-ACP + H2O  (cytosol)

46. 10mtddec2eACP[c][e]:nad[c]P+ oxidoreductase (A-specific), EC 1.3.1.10
   10-methyl-trans-dodec-2-enoyl-ACP + H+ + NADPH -> 10-methyl-dodecanoyl-ACP + NADP+  (cytosol)

47. 10-methyl-dodecanoyl-ACPmalonyl-[acyl-carrier-protein] C-acyltransferase (decarboxylating), EC 2.3.1.41
   10-methyl-dodecanoyl-ACP + H+ + Malonyl-[acyl-carrier protein] -> 12-methyl-3-oxo-tetra-decanoyl-ACP + acyl carrier protein + CO2  (cytosol)
   Genes: GBS1014_RS07625 and (GBS1014_RS06245 or GBS1014_RS07600)

48. 12-methyl-3-oxo-tetra-decanoyl-ACPNADP+ oxidoreductase, EC 1.1.1.100
   12-methyl-3-oxo-tetra-decanoyl-ACP + H+ + NADPH <-> 12-methyl-3-hydroxy-tetra-decanoyl-ACP + NADP+  (cytosol)
   Genes: GBS1014_RS07605

49. 12-methyl-3-hydroxy-tetra-decanoyl-ACP hydro-lyase, EC 4.2.1.59
   12-methyl-3-hydroxy-tetra-decanoyl-ACP -> 12-methyl-trans-tetra-dec-2-enoyl-ACP + H2O  (cytosol)

50. 12-methyl-trans-tetra-dec-2-enoyl-ACPNAD+ oxidoreductase (A-specific), EC 1.3.1.9
   12-methyl-trans-tetra-dec-2-enoyl-ACP + H+ + NADH -> 12-methyl-tetra-decanoyl-ACP + NAD+  (cytosol)

51. 12-methyl-tetra-decanoyl-ACPmalonyl-[acyl-carrier-protein] C-acyltransferase (decarboxylating), EC 2.3.1.41
   12-methyl-tetra-decanoyl-ACP + H+ + Malonyl-[acyl-carrier protein] -> 14-methyl-3-oxo-hexa-decanoyl-ACP + acyl carrier protein + CO2  (cytosol)
   Genes: (GBS1014_RS06245 or GBS1014_RS07600) and GBS1014_RS07625

52. 14-methyl-3-oxo-hexa-decanoyl-ACPNADP+ oxidoreductase, EC 1.1.1.100
   14-methyl-3-oxo-hexa-decanoyl-ACP + H+ + NADPH <-> 14-methyl-3-hydroxy-hexa-decanoyl-ACP + NADP+  (cytosol)
   Genes: GBS1014_RS07605

53. 14-methyl-3-hydroxy-hexa-decanoyl-ACP hydro-lyase, EC 4.2.1.59
   14-methyl-3-hydroxy-hexa-decanoyl-ACP -> 14-methyl-trans-hexa-dec-2-enoyl-ACP + H2O  (cytosol)

54. 14mtpalm2eACP[c][e]:nad[c]P+ oxidoreductase (A-specific), EC 1.3.1.10
   14-methyl-trans-hexa-dec-2-enoyl-ACP + H+ + NADPH -> 14-methyl-hexa-decanoyl-ACP + NADP+  (cytosol)

55. 4-methyl-pentanoyl-ACPmalonyl-[acyl-carrier-protein] C-acyltransferase (decarboxylating), EC 2.3.1.41
   4-methyl-pentanoyl-ACP + H+ + Malonyl-[acyl-carrier protein] -> 6-methyl-3-oxo-heptanoyl-ACP + acyl carrier protein + CO2  (cytosol)
   Genes: GBS1014_RS07625 and (GBS1014_RS06245 or GBS1014_RS07600)

56. 6-methyl-3-oxo-heptanoyl-ACPNADP+ oxidoreductase, EC 1.1.1.100
   6-methyl-3-oxo-heptanoyl-ACP + H+ + NADPH <-> 6-methyl-3-hydroxy-heptanoyl-ACP + NADP+  (cytosol)
   Genes: GBS1014_RS07605

57. 6-methyl-heptanoyl-ACPmalonyl-[acyl-carrier-protein] C-acyltransferase (decarboxylating), EC 2.3.1.41
   6-methyl-heptanoyl-ACP + H+ + Malonyl-[acyl-carrier protein] -> 8-methyl-3-oxo-nonanoyl-ACP + acyl carrier protein + CO2  (cytosol)
   Genes: (GBS1014_RS07600 or GBS1014_RS06245) and GBS1014_RS07625

58. 8-methyl-3-oxo-nonanoyl-ACPNADP+ oxidoreductase, EC 1.1.1.100
   8-methyl-3-oxo-nonanoyl-ACP + H+ + NADPH <-> 8-methyl-3-hydroxy-nonanoyl-ACP + NADP+  (cytosol)
   Genes: GBS1014_RS07605

59. 8-methyl-nonanoyl-ACPmalonyl-[acyl-carrier-protein] C-acyltransferase (decarboxylating), EC 2.3.1.41
   8-methyl-nonanoyl-ACP + H+ + Malonyl-[acyl-carrier protein] -> 10-methyl-3-oxo-undecanoyl-ACP + acyl carrier protein + CO2  (cytosol)
   Genes: (GBS1014_RS06245 or GBS1014_RS07600) and GBS1014_RS07625

60. 10-methyl-3-oxo-undecanoyl-ACPNADP+ oxidoreductase, EC 1.1.1.100
   10-methyl-3-oxo-undecanoyl-ACP + H+ + NADPH <-> 10-methyl-3-hydroxy-undecanoyl-ACP + NADP+  (cytosol)
   Genes: GBS1014_RS07605

61. 3-hydroxyacyl-CoA dehydratase (3-hydroxyisobutyryl-CoA), EC 4.2.1.17
   2-Methylprop-2-enoyl-CoA + H2O -> (S)-3-Hydroxyisobutyryl-CoA  (cytosol)
   Genes: WP_000667365.1

62. 2-Methylprop-2-enoyl-CoA (2-Methylbut-2-enoyl-CoA), EC 4.2.1.17
   2-methylcrotonoyl-CoA(4-) + H2O <-> (2S,3S)-3-hydroxy-2-methylbutanoyl-CoA(4-)  (cytosol)
   Genes: WP_000667365.1

63. 3-hydroxyacyl-CoA dehydrogenase (2-Methylacetoacetyl-CoA), EC 1.1.1.35
   (2S,3S)-3-hydroxy-2-methylbutanoyl-CoA(4-) + NAD+ <-> 2-methylacetoacetyl-CoA(4-) + H+ + NADH  (cytosol)
   Genes: (GBS1014_RS01995 and unknown gene) or GBS1014_RS01995

64. Fatty-Acid- Coenzyme A Ligase (Tetradecanoate), EC 6.2.1.3
   ATP + CoA + tetradecanoate (n-C14:0) -> AMP + Diphosphate + Tetradecanoyl-CoA (n-C14:0CoA)  (cytosol)
   Genes: QOR44_RS02590 or GBS1014_RS07080

65. C160 Fatty Acid Activation, EC 6.2.1.3
   ATP + CoA + Hexadecanoate (n-C16:0) -> AMP + Palmitoyl-CoA (n-C16:0CoA) + Diphosphate  (cytosol)
   Genes: QOR44_RS02590 or GBS1014_RS07080

66. Fatty-Acid- Coenzyme A Ligase (Hexadecenoate)
   ATP + CoA + Hexadecenoate (n-C16:1) <-> AMP + Hexadecenoyl-CoA (n-C16:1CoA) + Diphosphate  (cytosol)
   Genes: QOR44_RS02590 or GBS1014_RS07080

67. C180 Fatty Acid Activation, EC 6.2.1.3
   ATP + CoA + octadecanoate (n-C18:0) -> AMP + Diphosphate + Stearoyl-CoA (n-C18:0CoA)  (cytosol)
   Genes: GBS1014_RS07080 or QOR44_RS02590

68. C181 Fatty Acid Activation, EC 6.2.1.3
   ATP + CoA + octadecenoate (n-C18:1) -> AMP + Octadecenoyl-CoA (n-C18:1CoA) + Diphosphate  (cytosol)
   Genes: GBS1014_RS07080 or QOR44_RS02590

69. fatty-acid--CoA ligase (ANTEISO15), EC 6.2.1.3
   ATP + CoA + Fatty acid (Anteiso-C15:0) <-> fa4coa,Anteiso-C15:0 CoA Anteisopentadecanoyl-CoA + AMP + Diphosphate  (cytosol)
   Genes: QOR44_RS02590 or GBS1014_RS07080

70. fatty-acid--CoA ligase (ANTEISO17), EC 6.2.1.3
   ATP + CoA + Fatty acid (Anteiso-C17:0) <-> fa12coa,Anteiso-C17:0 CoA Anteisoheptadecanoyl-CoA + AMP + Diphosphate  (cytosol)
   Genes: QOR44_RS02590 or GBS1014_RS07080

71. fatty-acid--CoA ligase (ISO14), EC 6.2.1.3
   ATP + CoA + Fatty acid (Iso-C14:0) <-> AMP + fa1coa,Iso-C14:0 CoA Isotetradecanoyl-CoA + Diphosphate  (cytosol)
   Genes: QOR44_RS02590 or GBS1014_RS07080

72. fatty-acid--CoA ligase (ISO15), EC 6.2.1.3
   ATP + CoA + Fatty acid (Iso-C15:0) <-> AMP + fa3coa,Iso-C15:0 CoA Isopentadecanoyl-CoA + Diphosphate  (cytosol)
   Genes: GBS1014_RS07080 or QOR44_RS02590

73. fatty-acid--CoA ligase (ISO16), EC 6.2.1.3
   ATP + CoA + Fatty acid (iso-C16:0) <-> AMP + fa6coa,Iso-C16:0 CoA Isohexadecanoyl-CoA + Diphosphate  (cytosol)
   Genes: GBS1014_RS07080 or QOR44_RS02590

74. fatty-acid--CoA ligase (ISO17), EC 6.2.1.3
   ATP + CoA + Fatty acid (Iso-C17:0) <-> AMP + fa11coa, Iso-C17:0 CoA Isoheptadecanoyl-CoA + Diphosphate  (cytosol)
   Genes: GBS1014_RS07080 or QOR44_RS02590

75. 3-hydroxyacyl-CoA dehydrogenase (acetoacetyl-CoA), EC 1.1.1.35
   Acetoacetyl-CoA + H+ + NADH <-> (S)-3-hydroxybutanoyl-CoA(4-) + NAD+  (cytosol)
   Genes: (GBS1014_RS01995 and unknown gene) or GBS1014_RS01995

76. 3-hydroxyacyl-CoA dehydratase (3-hydroxybutanoyl-CoA), EC 4.2.1.17
   (S)-3-hydroxybutanoyl-CoA(4-) <-> crotonoyl-CoA(4-) + H2O  (cytosol)
   Genes: WP_000667365.1

77. 3-hydroxyacyl-CoA dehydrogenase (3-oxohexanoyl-CoA), EC 1.1.1.35
   3-Oxohexanoyl-CoA + H+ + NADH <-> (S)-3-Hydroxyhexanoyl-CoA + NAD+  (cytosol)
   Genes: (GBS1014_RS01995 and unknown gene) or GBS1014_RS01995

78. 3-hydroxyacyl-CoA dehydrogenase (3-oxooctanoyl-CoA), EC 1.1.1.35
   3-Oxooctanoyl-CoA + H+ + NADH <-> (S)-3-Hydroxyoctanoyl-CoA + NAD+  (cytosol)
   Genes: (GBS1014_RS01995 and unknown gene) or GBS1014_RS01995

79. 3-hydroxyacyl-CoA dehydratase (3-hydroxyoctanoyl-CoA), EC 4.2.1.17
   (S)-3-Hydroxyoctanoyl-CoA <-> H2O + trans-Oct-2-enoyl-CoA  (cytosol)
   Genes: WP_000667365.1

80. 3-hydroxyacyl-CoA dehydrogenase (3-oxodecanoyl-CoA), EC 1.1.1.35
   3-Oxodecanoyl-CoA + H+ + NADH <-> (S)-3-Hydroxydecanoyl-CoA + NAD+  (cytosol)
   Genes: (GBS1014_RS01995 and unknown gene) or GBS1014_RS01995

81. 3-hydroxyacyl-CoA dehydratase (3-hydroxydecanoyl-CoA), EC 4.2.1.17
   (S)-3-Hydroxydecanoyl-CoA <-> trans-Dec-2-enoyl-CoA + H2O  (cytosol)
   Genes: WP_000667365.1

82. 3-hydroxyacyl-CoA dehydrogenase (3-oxododecanoyl-CoA), EC 1.1.1.35
   3-Oxododecanoyl-CoA + H+ + NADH <-> (S)-3-Hydroxydodecanoyl-CoA + NAD+  (cytosol)
   Genes: (GBS1014_RS01995 and unknown gene) or GBS1014_RS01995

83. 3-hydroxyacyl-CoA dehydratase (3-hydroxydodecanoyl-CoA), EC 4.2.1.17
   (S)-3-Hydroxydodecanoyl-CoA <-> trans-Dodec-2-enoyl-CoA + H2O  (cytosol)
   Genes: WP_000667365.1

84. 3-hydroxyacyl-CoA dehydrogenase (3-oxotetradecanoyl-CoA), EC 1.1.1.35
   3-Oxotetradecanoyl-CoA + H+ + NADH <-> (S)-3-Hydroxytetradecanoyl-CoA + NAD+  (cytosol)
   Genes: (GBS1014_RS01995 and unknown gene) or GBS1014_RS01995

85. 3-hydroxyacyl-CoA dehydratase (3-hydroxytetradecanoyl-CoA), EC 4.2.1.17
   (S)-3-Hydroxytetradecanoyl-CoA <-> H2O + trans-Tetradec-2-enoyl-CoA  (cytosol)
   Genes: WP_000667365.1

86. 3-hydroxyacyl-CoA dehydrogenase (3-oxohexadecanoyl-CoA), EC 1.1.1.35
   3-oxopalmitoyl-CoA(4-) + H+ + NADH <-> (S)-3-Hydroxyhexadecanoyl-CoA + NAD+  (cytosol)
   Genes: (GBS1014_RS01995 and unknown gene) or GBS1014_RS01995

87. 3-hydroxyacyl-CoA dehydratase (3-hydroxyhexadecanoyl-CoA), EC 4.2.1.17
   (S)-3-Hydroxyhexadecanoyl-CoA <-> H2O + trans-Hexadec-2-enoyl-CoA  (cytosol)
   Genes: WP_000667365.1

88. 3-hydroxyadipyl-CoA dehydrogenase (NADH), EC 1.1.1.35
   (3S)-3-Hydroxyadipyl-CoA + NAD+ -> H+ + NADH + 3-Oxoadipyl-CoA  (cytosol)
   Genes: (unknown gene and GBS1014_RS01995) or GBS1014_RS01995

89. beta-ketoacyl-ACP synthase, EC 2.3.1.41
   Acetyl-ACP + H+ + Malonyl-[acyl-carrier protein] -> acyl carrier protein + Acetoacetyl-ACP + CO2  (cytosol)
   Genes: GBS1014_RS07625 and (GBS1014_RS06245 or GBS1014_RS07600)

90. 3-oxoacyl-[acyl-carrier-protein] reductase (n-C4:0), EC 1.1.1.100
   Acetoacetyl-ACP + H+ + NADPH <-> (3R)-3-Hydroxyacyl-[acyl-carrier protein] + NADP+  (cytosol)
   Genes: GBS1014_RS07605

91. 3-hydroxyacyl-[acyl-carrier-protein] dehydratase (n-C4:0), EC 4.2.1.59
   (3R)-3-Hydroxyacyl-[acyl-carrier protein] -> But-2-enoyl-[acyl-carrier protein] + H2O  (cytosol)

92. enoyl-[acyl-carrier-protein] reductase (NADH) (n-C4:0), EC 1.3.1.9
   But-2-enoyl-[acyl-carrier protein] + H+ + NADH -> Butyryl-ACP (n-C4:0ACP) + NAD+  (cytosol)

93. 3-oxoacyl-[acyl-carrier-protein] synthase (n-C6:0), EC 2.3.1.41
   Butyryl-ACP (n-C4:0ACP) + H+ + Malonyl-[acyl-carrier protein] -> 3-Oxohexanoyl-[acyl-carrier protein] + acyl carrier protein + CO2  (cytosol)
   Genes: GBS1014_RS07625 and (GBS1014_RS07600 or GBS1014_RS06245)

94. 3-oxoacyl-[acyl-carrier-protein] reductase (n-C6:0), EC 1.1.1.100
   3-Oxohexanoyl-[acyl-carrier protein] + H+ + NADPH <-> (R)-3-Hydroxyhexanoyl-[acyl-carrier protein] + NADP+  (cytosol)
   Genes: GBS1014_RS07605

95. 3-hydroxyacyl-[acyl-carrier-protein] dehydratase (n-C6:0), EC 4.2.1.59
   (R)-3-Hydroxyhexanoyl-[acyl-carrier protein] -> H2O + trans-Hex-2-enoyl-[acyl-carrier protein]  (cytosol)

96. enoyl-[acyl-carrier-protein] reductase (NADH) (n-C6:0), EC 1.3.1.9
   H+ + NADH + trans-Hex-2-enoyl-[acyl-carrier protein] -> Hexanoyl-ACP (n-C6:0ACP) + NAD+  (cytosol)

97. 3-oxoacyl-[acyl-carrier-protein] synthase (n-C8:0), EC 2.3.1.41
   H+ + Hexanoyl-ACP (n-C6:0ACP) + Malonyl-[acyl-carrier protein] -> 3-Oxooctanoyl-[acyl-carrier protein] + acyl carrier protein + CO2  (cytosol)
   Genes: (GBS1014_RS06245 or GBS1014_RS07600) and GBS1014_RS07625

98. 3-oxoacyl-[acyl-carrier-protein] reductase (n-C8:0), EC 1.1.1.100
   3-Oxooctanoyl-[acyl-carrier protein] + H+ + NADPH <-> (R)-3-Hydroxyoctanoyl-[acyl-carrier protein] + NADP+  (cytosol)
   Genes: GBS1014_RS07605

99. 3-hydroxyacyl-[acyl-carrier-protein] dehydratase (n-C8:0), EC 4.2.1.59
   (R)-3-Hydroxyoctanoyl-[acyl-carrier protein] -> H2O + trans-Oct-2-enoyl-[acyl-carrier protein]  (cytosol)

100. enoyl-[acyl-carrier-protein] reductase (NADH) (n-C8:0), EC 1.3.1.9
   H+ + NADH + trans-Oct-2-enoyl-[acyl-carrier protein] -> NAD+ + Octanoyl-ACP (n-C8:0ACP)  (cytosol)

101. 3-oxoacyl-[acyl-carrier-protein] synthase (n-C10:0), EC 2.3.1.41
   H+ + Malonyl-[acyl-carrier protein] + Octanoyl-ACP (n-C8:0ACP) -> 3-Oxodecanoyl-[acyl-carrier protein] + acyl carrier protein + CO2  (cytosol)
   Genes: GBS1014_RS07625 and (GBS1014_RS07600 or GBS1014_RS06245)

102. 3-oxoacyl-[acyl-carrier-protein] reductase (n-C10:0), EC 1.1.1.100
   3-Oxodecanoyl-[acyl-carrier protein] + H+ + NADPH <-> (R)-3-Hydroxydecanoyl-[acyl-carrier protein] + NADP+  (cytosol)
   Genes: GBS1014_RS07605

103. 3-hydroxyacyl-[acyl-carrier-protein] dehydratase (n-C10:0), EC 4.2.1.59
   (R)-3-Hydroxydecanoyl-[acyl-carrier protein] -> H2O + trans-Dec-2-enoyl-[acyl-carrier protein]  (cytosol)

104. enoyl-[acyl-carrier-protein] reductase (NADH) (n-C10:0), EC 1.3.1.9
   H+ + NADH + trans-Dec-2-enoyl-[acyl-carrier protein] -> Decanoyl-ACP (n-C10:0ACP) + NAD+  (cytosol)

105. 3-oxoacyl-[acyl-carrier-protein] synthase (n-C12:0), EC 2.3.1.41
   Decanoyl-ACP (n-C10:0ACP) + H+ + Malonyl-[acyl-carrier protein] -> 3-Oxododecanoyl-[acyl-carrier protein] + acyl carrier protein + CO2  (cytosol)
   Genes: (GBS1014_RS06245 or GBS1014_RS07600) and GBS1014_RS07625

106. 3-oxoacyl-[acyl-carrier-protein] reductase (n-C12:0), EC 1.1.1.100
   3-Oxododecanoyl-[acyl-carrier protein] + H+ + NADPH <-> (R)-3-Hydroxydodecanoyl-[acyl-carrier protein] + NADP+  (cytosol)
   Genes: GBS1014_RS07605

107. 3-hydroxyacyl-[acyl-carrier-protein] dehydratase (n-C12:0), EC 4.2.1.59
   (R)-3-Hydroxydodecanoyl-[acyl-carrier protein] -> H2O + trans-Dodec-2-enoyl-[acyl-carrier protein]  (cytosol)

108. enoyl-[acyl-carrier-protein] reductase (NADH) (n-C12:0), EC 1.3.1.9
   H+ + NADH + trans-Dodec-2-enoyl-[acyl-carrier protein] -> Dodecanoyl-ACP (n-C12:0ACP) + NAD+  (cytosol)

109. 3-oxoacyl-[acyl-carrier-protein] synthase (n-C14:0), EC 2.3.1.41
   Dodecanoyl-ACP (n-C12:0ACP) + H+ + Malonyl-[acyl-carrier protein] -> 3-Oxotetradecanoyl-[acyl-carrier protein] + acyl carrier protein + CO2  (cytosol)
   Genes: (GBS1014_RS06245 or GBS1014_RS07600) and GBS1014_RS07625

110. 3-oxoacyl-[acyl-carrier-protein] reductase (n-C14:0), EC 1.1.1.100
   3-Oxotetradecanoyl-[acyl-carrier protein] + H+ + NADPH <-> (R)-3-Hydroxytetradecanoyl-[acyl-carrier protein] + NADP+  (cytosol)
   Genes: GBS1014_RS07605

111. 3-hydroxyacyl-[acyl-carrier-protein] dehydratase (n-C14:0), EC 4.2.1.59
   (R)-3-Hydroxytetradecanoyl-[acyl-carrier protein] -> H2O + trans-Tetradec-2-enoyl-[acyl-carrier protein]  (cytosol)

112. enoyl-[acyl-carrier-protein] reductase (NADH) (n-C14:0), EC 1.3.1.9
   H+ + NADH + trans-Tetradec-2-enoyl-[acyl-carrier protein] -> Myristoyl-ACP (n-C14:0ACP) + NAD+  (cytosol)

113. 3-oxoacyl-[acyl-carrier-protein] synthase (n-C16:0), EC 2.3.1.41
   H+ + Malonyl-[acyl-carrier protein] + Myristoyl-ACP (n-C14:0ACP) -> 3-Oxohexadecanoyl-[acyl-carrier protein] + acyl carrier protein + CO2  (cytosol)
   Genes: GBS1014_RS07625 and (GBS1014_RS06245 or GBS1014_RS07600)

114. 3-oxoacyl-[acyl-carrier-protein] reductase (n-C16:0), EC 1.1.1.100
   3-Oxohexadecanoyl-[acyl-carrier protein] + H+ + NADPH <-> R-3-hydroxypalmitoyl-[acyl-carrier protein] + NADP+  (cytosol)
   Genes: GBS1014_RS07605

115. 3-hydroxyacyl-[acyl-carrier-protein] dehydratase (n-C16:0), EC 4.2.1.59
   R-3-hydroxypalmitoyl-[acyl-carrier protein] -> H2O + trans-Hexadec-2-enoyl-[acyl-carrier protein]  (cytosol)

116. enoyl-[acyl-carrier-protein] reductase (NADH) (n-C16:0), EC 1.3.1.9
   H+ + NADH + trans-Hexadec-2-enoyl-[acyl-carrier protein] -> NAD+ + Palmitoyl-ACP (n-C16:0ACP)  (cytosol)

117. 3-oxoacyl-[acyl-carrier-protein] synthase (n-C18:0), EC 2.3.1.41
   H+ + Malonyl-[acyl-carrier protein] + Palmitoyl-ACP (n-C16:0ACP) -> 3-Oxooctadecanoyl-[acyl-carrier protein] + acyl carrier protein + CO2  (cytosol)
   Genes: GBS1014_RS07625 and (GBS1014_RS07600 or GBS1014_RS06245)

118. 3-oxoacyl-[acyl-carrier-protein] reductase (n-C18:0), EC 1.1.1.100
   3-Oxooctadecanoyl-[acyl-carrier protein] + H+ + NADPH <-> (R)-3-Hydroxyoctadecanoyl-[acyl-carrier protein] + NADP+  (cytosol)
   Genes: GBS1014_RS07605

119. 3-hydroxyacyl-[acyl-carrier-protein] dehydratase (n-C18:0), EC 4.2.1.59
   (R)-3-Hydroxyoctadecanoyl-[acyl-carrier protein] -> H2O + trans-octadec-2-enoyl-[acyl-carrier protein]  (cytosol)

120. enoyl-[acyl-carrier-protein] reductase (NADH) (n-C18:0), EC 1.3.1.9
   H+ + NADH + trans-octadec-2-enoyl-[acyl-carrier protein] -> NAD+ + Octadecanoyl-ACP (n-C18:0ACP)  (cytosol)

Subsystem: Fatty acid synthesis